One subsystem of AGORA2 Staphylococcus aureus M0103, a genome-scale metabolic model of Staphylococcus aureus M0103, version 2.01: 10 reactions and 10 genes.

reaction | equation | compartment | EC | gene rule | PMID
glutamate-1-semialdehyde aminotransferase | L-Glutamate 1-semialdehyde <-> 5-Amino-4-oxopentanoate | cytosol | 5.4.3.8 | SWQ_RS16360 or SWQ_RS15220 | -
Porphobilinogen Synthase | 2 5-Amino-4-oxopentanoate -> 2 H2O + H+ + Porphobilinogen | cytosol | 4.2.1.24 | SWQ_RS15225 | -
Hydroxymethylbilane Synthase | H2O + 4 Porphobilinogen -> Hydroxymethylbilane + 4 Ammonium | cytosol | 2.5.1.61, 4.3.1.8 | SWQ_RS15235 | -
Uroporphyrinogen-Iii Synthase | Hydroxymethylbilane -> H2O + Uroporphyrinogen III | cytosol | 4.2.1.75 | SWQ_RS15230 | -
Uroporphyrinogen Decarboxylase (Uroporphyrinogen Iii) | 4 H+ + Uroporphyrinogen III -> 4 CO2 + Coproporphyrinogen III | cytosol | 4.1.1.37 | SWQ_RS16050 | -
Coproporphyrinogen Oxidase (O2 Required) | Coproporphyrinogen III + 2 H+ + O2 -> 2 CO2 + 2 H2O + Protoporphyrinogen IX | cytosol | 1.3.3.3 | SWQ_RS14850 | -
protoporphyrin hydrolase | 3 O2 + 2 Protoporphyrinogen IX -> 6 H2O + 2 Protoporphyrin | cytosol | 1.3.3.4 | SWQ_RS16040 | -
Ferrochelatase, Cytosol | Fe2+ + Protoporphyrin -> 2 H+ + Protoheme | cytosol | - | SWQ_RS16045 | -
Heme O synthase | Farnesyl diphosphate + H2O + Protoheme -> Heme O + Diphosphate | cytosol | 2.5.1.- | SWQ_RS12240 | -
uroporphyrinogen decarboxylase (uroporphyrinogen I) | UroporphyrinogenI + 4 H+ -> 4 CO2 + Coproporphyrinogen I | cytosol | 4.1.1.37 | SWQ_RS16050 | -

Subsystem: Heme synthesis